AGORA2 Escherichia coli 2 4168: Phenylalanine metabolism
Organism: Escherichia coli 2 4168
34 reactions and 44 genes.

reaction | equation | compartment | EC | gene rule | PMID
3HCINNMH: 3-hydroxycinnamate hydroxylase | 3-hydroxycinnamic acid + H+ + NADH + O2 => 2,3-dihydroxicinnamic acid + H2O + NAD+ | cytosol | 1.14.13.- | EC24168_RS21105 | -
DHCINDO: 2,3-dihydroxycinnamate 1,2-dioxygenase | 2,3-dihydroxicinnamic acid + O2 => H+ + 2-hydroxy-6-ketononatrienedioate | cytosol | 1.13.11.16 | EC24168_RS21100 or EC24168_RS21340 | -
HKNTDH: 2-hydroxy-6-ketononotrienedioate hydrolase | H2O + 2-hydroxy-6-ketononatrienedioate => Fumarate + H+ + 2-Oxopent-4-enoate | cytosol | 3.7.1.14 | EC24168_RS21095 or EC24168_RS21335 | -
OP4ENH: 2-oxopent-4-enoate hydratase | H2O + 2-Oxopent-4-enoate => 4-Hydroxy-2-oxopentanoate | cytosol | 4.2.1.80 | WP_000160710.1 or EC24168_RS21090 or WP_000184938.1 or EC24168_RS21330 | -
HOPNTAL: 4-hydroxy-2-oxopentanoate aldolase | 4-Hydroxy-2-oxopentanoate => Acetaldehyde + Pyruvate | cytosol | 4.1.3.39 | (WP_001013497.1 or EC24168_RS21080 or EC24168_RS21320 or WP_001013515.1) or (EC24168_RS21080 or WP_001013497.1 or EC24168_RS21320 or WP_001013515.1) | -
3HPPPNH: 3-(3-hydroxy-phenyl)propionate hydroxylase | 3-(3-hydroxy-phenyl)propionate + H+ + NADH + O2 => 3-(2,3-Dihydroxyphenyl)propanoate + H2O + NAD+ | cytosol | 1.14.13.- | EC24168_RS21105 | -
HPPPNDO: 2,3-dihydroxypheylpropionate 1,2-dioxygenase | 3-(2,3-Dihydroxyphenyl)propanoate + O2 => H+ + 2-Hydroxy-6-oxonona-2,4-diene-1,9-dioate | cytosol | 1.13.11.16 | EC24168_RS21100 or EC24168_RS21340 | -
HKNDDH: 2-hydroxy-6-ketonona-2,4-dienedioic acid hydrolase | H2O + 2-Hydroxy-6-oxonona-2,4-diene-1,9-dioate => H+ + 2-Oxopent-4-enoate + Succinate | cytosol | 3.7.1.- | EC24168_RS21335 or EC24168_RS21095 | -
CINNDO: Cinnamate dioxygenase | trans-Cinnamate + H+ + NADH + O2 => cis-3-(3-carboxyethenyl)-3,5-cyclohexadiene-1,2-diol + NAD+ | cytosol | 1.14.12.19, 1.14.12.- | EC24168_RS14705 or EC24168_RS14700 | -
DHCIND: 2,3-dihydroxycinnamate dehydrogenase | cis-3-(3-carboxyethenyl)-3,5-cyclohexadiene-1,2-diol + NAD+ => 2,3-dihydroxicinnamic acid + H+ + NADH | cytosol | 1.3.1.87 | EC24168_RS14690 | -
DDPA: 3-deoxy-D-arabino-heptulosonate 7-phosphate synthetase | D-Erythrose 4-phosphate + H2O + Phosphoenolpyruvate => 2-Dehydro-3-deoxy-D-arabino-heptonate 7-phosphate + phosphate | cytosol | 4.1.2.15 | (EC24168_RS14410 or EC24168_RS03660 or EC24168_RS18760) and unknown genes | -
DHQS: 3-dehydroquinate synthase | 2-Dehydro-3-deoxy-D-arabino-heptonate 7-phosphate => 3-Dehydroquinate + phosphate | cytosol | 4.2.3.4 | EC24168_RS10590 or WP_000439848.1 | -
DHQTi: 3-dehydroquinate dehydratase, irreversible | 3-Dehydroquinate => 3-Dehydroshikimate + H2O | cytosol | 4.2.1.10 | EC24168_RS18825 | -
SHK3Dr: shikimate dehydrogenase | 3-Dehydroshikimate + H+ + NADPH <=> NADP+ + Shikimate | cytosol | 1.1.1.25 | EC24168_RS11115 or EC24168_RS18830 or WP_000451243.1 or WP_000383469.1 | -
SHK3OR: shikimate:NAD+ 3-oxidoreductase | NAD+ + Shikimate <=> 3-Dehydroshikimate + H+ + NADH | cytosol | - | WP_000383469.1 | -
SHKK: shikimate kinase | ATP + Shikimate => ADP + H+ + Shikimate 5-phosphate | cytosol | 2.7.1.71 | 869690.4.2400_1.peg | -
PSCVT: 3-phosphoshikimate 1-carboxyvinyltransferase | Phosphoenolpyruvate + Shikimate 5-phosphate <=> 5-O-(1-Carboxyvinyl)-3-phosphoshikimate + phosphate | cytosol | 2.5.1.19 | 869690.4.4054_6.peg | -
CHORS: chorismate synthase | 5-O-(1-Carboxyvinyl)-3-phosphoshikimate => chorismate + phosphate | cytosol | 4.2.3.5 | 869690.4.1322.peg | -
CHORM: chorismate mutase | chorismate => Prephenate | cytosol | 5.4.99.5 | 869690.4.1587_10_13.peg or 869690.4.1588_10_23.peg or 869690.4.275_10.peg | -
LAGAT: L-arogenate aminotransferase | L-Arogenate + 2-Oxoglutarate <=> L-glutamate + Prephenate | cytosol | - | EC24168_RS12105 or WP_001301395.1 | -
PHETA1: Phenylalanine Transaminase | 2-Oxoglutarate + L-phenylalanine <=> L-glutamate + keto-phenylpyruvate | cytosol | 2.6.1.1, 2.6.1.42, 2.6.1.5, 2.6.1.57, 2.6.1.58, 2.6.1.9 | 869690.4.1006_20.peg or 869690.4.3049_16.peg or 869690.4.4074_21.peg | -
PPOR: Phenylpyruvate:Oxygen Oxidoreductase (Hydroxylating, Decarboxylating) | O2 + keto-phenylpyruvate => 2-Hydroxyphenylacetate + CO2 | cytosol | 1.13.11.27 | EC24168_RS06655 or EC24168_RS06655 | -
LARGNAT: L-arogenate:2-oxoglutarate aminotransferase | L-Arogenate + Oxaloacetate <=> L-aspartate + Prephenate | cytosol | 2.6.1.57 | 869690.4.1006_20.peg or 869690.4.3049_16.peg or 869690.4.4074_21.peg | -
PPNDH: prephenate dehydratase | H+ + Prephenate => CO2 + H2O + keto-phenylpyruvate | cytosol | 4.2.1.51 | 869690.4.1587_10_13.peg | -
QUI3OR: L-quinate:NADP+ 3-oxidoreductase | NADP+ + Quinate <=> 3-Dehydroquinate + H+ + NADPH | cytosol | - | WP_000383469.1 | -
QUI5OR: Quinate:NAD+ 5-oxidoreductase | NAD+ + Quinate <=> 3-Dehydroquinate + H+ + NADH | cytosol | - | WP_000383469.1 | -
MELTOX: Melilotate 3-monooxygenase | H+ + Melilotate + NADH + O2 => 3-(2,3-Dihydroxyphenyl)propanoate + H2O + NAD+ | cytosol | 1.14.13.4 | EC24168_RS21105 | -
PHYCBOXL: L-Phenylalanine Carboxy-Lyase | H+ + L-phenylalanine => CO2 + 2-phenylethanamine | cytosol | 4.1.1.28, 4.1.1.53 | WP_001005586.1 or EC24168_RS19845 | -
PPPNDO: Phenylpropanoate Dioxygenase | H+ + NADH + O2 + Phenylpropanoate => cis-3-(3-carboxyethyl)-3,5-cyclohexadiene-1,2-diol + NAD+ | cytosol | 1.14.12.19 | EC24168_RS14705 or EC24168_RS14700 or (EC24168_RS14695 and EC24168_RS14685) | -
DHPPD: 2,3-dihydroxyphenylpropionate dehydrogenase | cis-3-(3-carboxyethyl)-3,5-cyclohexadiene-1,2-diol + NAD+ => 3-(2,3-Dihydroxyphenyl)propanoate + H+ + NADH | cytosol | 1.3.1.87 | EC24168_RS14690 | -
r0545: Phenylacetaldehyde:NAD+ Oxidoreductase Phenylalanine Metabolism Styrene Degradation | H2O + NAD+ + phenylacetaldehyde => 2 H+ + NADH + phenylacetate | cytosol | 1.2.1.5 | EC24168_RS00330 | -
PACCOAL: Phenylacetate Coenzyme A Ligase | ATP + CoA + phenylacetate => AMP + phenylacetyl-CoA(4-) + Diphosphate | cytosol | 6.2.1.30 | EC24168_RS00265 | -
PHACOAO: predicted multicomponent oxygenase/reductase subunit for phenylacetic acid degradation | H2O + O2 + phenylacetyl-CoA(4-) => cis-dihydrodiol derivative of phenylacetyl-CoA | cytosol | 1.14.13.149 | - | -
KACOAT2: Beta-ketoadipyl-CoA thiolase | CoA + cis-dihydrodiol derivative of phenylacetyl-CoA + H2O => Acetyl-CoA + 3-hydroxyadipyl-CoA | cytosol | 2.3.1.16 | - | -